Geraniol degradation in Escherichia coli KTE68
Subsystem of AGORA2 Escherichia coli KTE68, a genome-scale metabolic model of Escherichia coli KTE68, version 2.01. It holds 4 reactions and 9 genes.

1. geranyl-diphosphate diphosphate-lyase [(3R)-linalool-forming] (GDPDPL)
   Geranyl diphosphate + H2O ⇌ (3R)-Linalool + Diphosphate  (cytosol)
   Genes: WP_001309396.1 or A1U9_RS21580

2. geranial:NAD+ oxidoreductase (GRNLOR)
   H2O + NAD+ + trans-Citral ⇌ Geranic acid + 2 H+ + NADH  (cytosol)
   Genes: WP_001289182.1 or WP_000799946.1 or A1U9_RS03035

3. 3-hydroxy-5-methylhex-4-enoyl-CoA:NAD+ oxidoreductase (HMHOR)
   3-Hydroxy-5-methylhex-4-enoyl-CoA + NAD+ ⇌ 5-Methyl-3-oxo-4-hexenoyl-CoA + H+ + NADH  (cytosol)
   Genes: A1U9_RS08865 or A1U9_RS00780

4. 3-hydroxy-3-(4-methylpent-3-en-1-yl)glutaryl-CoA acetate-lyase (HMPGCOAAL)
   3-Hydroxy-3-(4-methylpent-3-en-1-yl)glutaryl-CoA ⇌ 7-Methyl-3-oxo-6-octenoyl-CoA + Acetate  (cytosol)
   Genes: A1U9_RS03965 or WP_000224714.1

Genes: WP_001309396.1, A1U9_RS21580, WP_001289182.1, WP_000799946.1, A1U9_RS03035, A1U9_RS08865, A1U9_RS00780, A1U9_RS03965, WP_000224714.1